Organism: Pseudomonas aeruginosa PAO1
Source: PAMDB

Proteins:
Glycerol-3-phosphate acyltransferase (plsB, PA3673); Phosphatidylserine decarboxylase proenzyme (psd, PA4957)

Metabolites:
Coenzyme A; Phosphate; Dihydroxyacetone phosphate; L-Serine; Carbon dioxide; Water; NADP; NADPH; Pyrophosphate; Hydrogen Ion; PE(16:0/16:1(9Z)); Cytidine triphosphate; Cytidine monophosphate; PG(16:0/16:0); PS(16:0/16:1(9Z)); Glycerol 3-phosphate; PGP(16:0/16:0); Stearoyl-CoA; Ethanolamine

Pathway: phospholipid biosynthesis CL(16:0/16:0/16:1(9Z)/16:0)